One subsystem of AGORA2 Staphylococcus aureus M1407, a genome-scale metabolic model of Staphylococcus aureus M1407, version 2.01: 9 reactions and 8 genes.

reaction | equation | compartment | EC | gene rule | PMID
acetyl-CoA C-acyltransferase (butanoyl-CoA) (r) | Acetyl-CoA + Butanoyl-CoA ⇌ 3-Oxohexanoyl-CoA + CoA | cytosol | 2.3.1.16 | (I895_RS10115 or I895_RS09075 or I895_RS08475) or (I895_RS10115 or I895_RS09075) | -
acetyl-CoA C-acyltransferase (hexanoyl-CoA) (r) | Acetyl-CoA + Hexanoyl-CoA (n-C6:0CoA) ⇌ 3-Oxooctanoyl-CoA + CoA | cytosol | 2.3.1.16 | I895_RS09075 or I895_RS08475 or I895_RS10115 | -
acetyl-CoA C-acyltransferase (octanoyl-CoA) (r) | Acetyl-CoA + Octanoyl-CoA (n-C8:0CoA) ⇌ 3-Oxodecanoyl-CoA + CoA | cytosol | 2.3.1.16 | I895_RS08475 or I895_RS09075 or I895_RS10115 | -
acetyl-CoA C-acyltransferase (decanoyl-CoA) (r) | Acetyl-CoA + Decanoyl-CoA (n-C10:0CoA) ⇌ 3-Oxododecanoyl-CoA + CoA | cytosol | 2.3.1.16 | I895_RS10115 or I895_RS08475 or I895_RS09075 | -
acetyl-CoA C-acyltransferase (dodecanoyl-CoA) (r) | Acetyl-CoA + Dodecanoyl-CoA (n-C12:0CoA) ⇌ 3-Oxotetradecanoyl-CoA + CoA | cytosol | 2.3.1.16 | I895_RS10115 or I895_RS08475 or I895_RS09075 | -
acetyl-CoA C-acyltransferase (tetradecanoyl-CoA) (r) | Acetyl-CoA + Tetradecanoyl-CoA (n-C14:0CoA) ⇌ 3-oxopalmitoyl-CoA(4-) + CoA | cytosol | 2.3.1.16 | I895_RS10115 or I895_RS08475 or I895_RS09075 | -
Acetyl Coenzyme A Carboxylase | Acetyl-CoA + ATP + Bicarbonate → ADP + H+ + Malonyl-CoA + phosphate | cytosol | 6.4.1.2 | I895_RS15170 or I895_RS15175 | -
Malonyl Coenzyme A-Acp Transacylase | acyl carrier protein + Malonyl-CoA ⇌ CoA + Malonyl-[acyl-carrier protein] | cytosol | 2.3.1.85 | I895_RS12980 | -
Acetyl Coenzyme A Acp Transacylase | acyl carrier protein + Acetyl-CoA ⇌ Acetyl-ACP + CoA | cytosol | 2.3.1.38 | I895_RS11755 and I895_RS11760 | -

Subsystem: Fatty acid oxidation